One subsystem of KBase model GCF_001442535.1, a genome-scale metabolic model of Lysobacter antibioticus: 18 reactions and 25 genes.
The model file names no subsystems; reactions are grouped by the subsystem or pathway that their identifiers have in BiGG, VMH, KEGG or MetaCyc, so a group may be only a fragment of its pathway.

- ATP + Pyruvate <-> ADP + Phosphoenolpyruvate + H+ in the cytosol. ATP:pyruvate 2-O-phosphotransferase (EC 2.7.1.40), encoded by GLA29479_RS08500.
- 2-Phospho-D-glycerate <-> H2O + Phosphoenolpyruvate in the cytosol. 2-phospho-D-glycerate hydro-lyase (phosphoenolpyruvate-forming) (EC 4.2.1.11), encoded by GLA29479_RS03795.
- NAD + Phosphate + Glyceraldehyde3-phosphate <-> NADH + H+ + 1,3-Bisphospho-D-glycerate in the cytosol. D-Glyceraldehyde-3-phosphate:NAD+ oxidoreductase(phosphorylating) (EC 1.2.1.12, 1.2.1.59), encoded by GLA29479_RS21210.
- ATP + 3-Phosphoglycerate <-> ADP + 1,3-Bisphospho-D-glycerate in the cytosol. ATP:3-phospho-D-glycerate 1-phosphotransferase (EC 2.7.2.3), encoded by GLA29479_RS20450.
- H2O + 1,3-Bisphospho-D-glycerate -> Phosphate + H+ + 3-Phosphoglycerate in the cytosol. 3-Phospho-D-glyceroyl phosphate phosphohydrolase (EC 3.6.1.7), encoded by GLA29479_RS15745.
- 2-Phospho-D-glycerate <-> 3-Phosphoglycerate in the cytosol. 2-Phospho-D-glycerate 2,3-phosphomutase (EC 5.4.2.1, 5.4.2.11, 5.4.2.12), encoded by GLA29479_RS04385 or GLA29479_RS17795.
- Oxaloacetate + GTP -> CO2 + GDP + Phosphoenolpyruvate in the cytosol. GTP:oxaloacetate carboxy-lyase (adding GTP;phosphoenolpyruvate-forming) (EC 4.1.1.32), encoded by GLA29479_RS19300.
- Glyceraldehyde3-phosphate <-> Glycerone-phosphate in the cytosol. D-glyceraldehyde-3-phosphate aldose-ketose-isomerase (EC 5.3.1.1), encoded by GLA29479_RS00870.
- NAD + Ethanol <-> NADH + H+ + Acetaldehyde in the cytosol. Ethanol:NAD+ oxidoreductase (EC 1.1.1.1, 1.1.1.71), encoded by GLA29479_RS10335 and GLA29479_RS09840 and GLA29479_RS05090 and GLA29479_RS04210.
- H2O + NAD + Acetaldehyde -> NADH + Acetate + 2 H+ in the cytosol. Acetaldehyde:NAD+ oxidoreductase (EC 1.2.1.3, 1.2.1.5), encoded by GLA29479_RS01515 and GLA29479_RS14370.
- ATP + CoA + Acetate <-> PPi + AMP + Acetyl-CoA + H+ in the cytosol. Acetate:CoA ligase (AMP-forming) (EC 6.2.1.1), encoded by GLA29479_RS14650.
- Glucose-1-phosphate <-> D-glucose-6-phosphate in the cytosol. alpha-D-Glucose 1-phosphate 1,6-phosphomutase (EC 5.4.2.2, 5.4.2.5), encoded by GLA29479_RS19740.
- D-glucose-6-phosphate <-> beta-D-Glucose 6-phosphate in the cytosol. alpha-D-Glucose 6-phosphate ketol-isomerase (EC 5.1.3.15, 5.3.1.9), encoded by GLA29479_RS06295.
- beta-D-Glucose 6-phosphate <-> D-fructose-6-phosphate in the cytosol. beta-D-Glucose 6-phosphate ketol-isomerase (EC 5.3.1.9), encoded by GLA29479_RS06295.
- ATP + beta-D-Glucose <-> ADP + H+ + beta-D-Glucose 6-phosphate in the cytosol. ATP:beta-D-glucose 6-phosphotransferase (EC 2.7.1.1, 2.7.1.2), encoded by GLA29479_RS18810 and GLA29479_RS05250.
- D-Glucose <-> beta-D-Glucose in the cytosol. D-glucose 1-epimerase (EC 5.1.3.3), encoded by GLA29479_RS09115.
- Lipoamide + 2-Hydroxyethyl-ThPP <-> TPP + S-Acetyldihydrolipoamide in the cytosol. 2-(alpha-Hydroxyethyl)thiamine diphosphate:lipoamide (EC 1.2.4.1), encoded by GLA29479_RS20715 and GLA29479_RS11220.
- Pyruvate + TPP + H+ -> CO2 + 2-Hydroxyethyl-ThPP in the cytosol. pyruvate:thiamin diphosphate acetaldehydetransferase (decarboxylating) (EC 1.2.4.1, 2.2.1.6, 4.1.1.1), encoded by GLA29479_RS15320 or GLA29479_RS15325 or (GLA29479_RS20715 and GLA29479_RS11220).

Genes: GLA29479_RS20715, GLA29479_RS11220, GLA29479_RS08500, GLA29479_RS21210, GLA29479_RS01515, GLA29479_RS14370, GLA29479_RS19300, GLA29479_RS06295, GLA29479_RS00870, GLA29479_RS18810, GLA29479_RS05250, GLA29479_RS20450, GLA29479_RS04385, GLA29479_RS17795, GLA29479_RS15745, GLA29479_RS10335, GLA29479_RS09840, GLA29479_RS05090, GLA29479_RS04210, GLA29479_RS15320, GLA29479_RS15325, GLA29479_RS03795, GLA29479_RS14650, GLA29479_RS19740, GLA29479_RS09115

Subsystem: Glycolysis / Gluconeogenesis